pederin biosynthesis in an organism or community that the file does not name
Subsystem of output_orthofinder_from_UTI89 (PaulineGHG/aucomana), a genome-scale metabolic model of an organism or community that the file does not name. It holds 3 reactions and 2 genes.

reaction | equation | compartment | EC | gene rule | PMID
putative transacylase | malonyl-CoA + a holo [PedD acyl-carrier protein] -> CoA + a malonyl-[PedD acyl-carrier protein] | cytosol | - | SF1096 | -
putative transacylase | malonyl-CoA + a holo [PedN acyl-carrier protein] -> CoA + a malonyl[PedN acyl-carrier protein] | cytosol | - | SF1096 | -
bifunctional beta-ketoacyl-ACP synthase I/malonyl-ACP decarboxylase | a malonyl[PedN acyl-carrier protein] + H+ -> an acetyl-[PedN acyl-carrier protein] + CO2 | cytosol | - | SF2399 | -

Genes: SF1096, SF2399